Reactions with no subsystem in an organism or community that the file does not name (part 8 of 9)
Subsystem of model_with_databases_subs (diCenzo-Lab/011_2023_Soybean_FBA), a genome-scale metabolic model of an organism or community that the file does not name. It holds 1376 reactions and 2142 genes.

reaction | equation | compartment | EC | gene rule | PMID
Root_MNXR146354_p: Root R RIB5PISOM-RXN p | Root_RIBOSE-5P <=> Root_RIBULOSE-5P | compartment p | - | Root_GN7V-65029 or Root_GN7V-65221 or Root_GN7V-65586 or Root_GN7V-44832 or Root_GN7V-49691 or Root_GN7V-49897 or Root_GN7V-51962 or Root_GN7V-57111 | -
Root_MNXR115599_p: Root R 4.2.1.58-RXN p | Root_Beta-3-hydroxybutyryl-ACPs => Root_Crotonyl-ACPs + Root_WATER | compartment p | - | Root_GN7V-50499 or Root_GN7V-53944 or Root_GN7V-64691 or Root_GN7V-66817 or Root_GN7V-67236 | -
Root_RXN-13408_c: Root R RXN-13408 c | Root_MAL + Root_NAD => Root_NADH + Root OXALACETIC ACID + Root_PROTON | cytosol | - | Root_GN7V-43515 or Root_GN7V-64411 | -
Root_MAL_cx: Root R MAL cx | 0.25 Root_ATP [cytosol] + Root_MAL [cytosol] + 0.25 Root_WATER [cytosol] => 0.25 Root_ADP [cytosol] + Root_MAL [compartment x] + 0.25 Root_PROTON [cytosol] + 0.25 Root_Pi [cytosol] | several | - | - | -
Root_MAL_xc: Root R MAL xc | 0.25 Root_ATP [cytosol] + Root_MAL [compartment x] + 0.25 Root_WATER [cytosol] => 0.25 Root_ADP [cytosol] + Root_MAL [cytosol] + 0.25 Root_PROTON [cytosol] + 0.25 Root_Pi [cytosol] | several | - | - | -
Root_GLUTACONYL-COA_CO-A_mc: Root R GLUTACONYL-COA CO-A mc | Root_CO-A [cytosol] + Root_GLUTACONYL-COA [mitochondrion] <=> Root_CO-A [mitochondrion] + Root_GLUTACONYL-COA [cytosol] | several | - | - | -
Root_GLUTACONYL-COA_CO-A_xc: Root R GLUTACONYL-COA CO-A xc | Root_CO-A [cytosol] + Root_GLUTACONYL-COA [compartment x] <=> Root_CO-A [compartment x] + Root_GLUTACONYL-COA [cytosol] | several | - | - | -
Root_MNXR115986_c: Root R ISOLEUCINE--TRNA-LIGASE-RXN c | Root_ATP + Root_ILE-tRNAs + Root_ILE => Root_AMP + Root_Charged-ILE-tRNAs + Root_PPI | cytosol | - | Root_GN7V-48913 or Root_GN7V-49916 or Root_GN7V-58753 | -
TRN_ILE | 0.25 Bacteroid_h2o + 0.25 Nodule_ATP + 0.25 Nodule_MNXM2 + 0.25 Root_ATP + Root_ILE => 0.25 Nodule_ADP + 0.25 Nodule_MNXM1 + Nodule_MNXM231 + 0.25 Nodule_MNXM9 + 0.25 Root_ADP + 0.25 Root_PROTON + 0.25 Root_Pi | cytosol | - | - | -
Root_ILE_cp: Root R ILE cp | 0.25 Root_ATP [cytosol] + Root_ILE [cytosol] + 0.25 Root_WATER [cytosol] => 0.25 Root_ADP [cytosol] + Root_ILE [compartment p] + 0.25 Root_PROTON [cytosol] + 0.25 Root_Pi [cytosol] | several | - | - | -
Root_ILE_pc: Root R ILE pc | 0.25 Root_ATP [cytosol] + Root_ILE [compartment p] + 0.25 Root_WATER [cytosol] => 0.25 Root_ADP [cytosol] + Root_ILE [cytosol] + 0.25 Root_PROTON [cytosol] + 0.25 Root_Pi [cytosol] | several | - | - | -
Root_MNXR115795_c: Root R CYSTEINE--TRNA-LIGASE-RXN c | Root_ATP + Root_CYS-tRNAs + Root_CYS => Root_AMP + Root_Charged-CYS-tRNAs + Root_PPI | cytosol | - | Root_GN7V-43326 or Root_GN7V-44131 or Root_GN7V-44973 or Root_GN7V-52360 or Root_GN7V-55541 | -
Root_Mg_tx: Root R Mg tx | 0.25 Root_ATP => 0.25 Root_ADP + Root_MG+2 + 0.25 Root_PROTON + 0.25 Root_Pi | cytosol | - | - | -
Root_MG+2_cp: Root R MG+2 cp | 0.25 Root_ATP [cytosol] + Root_MG+2 [cytosol] + 0.25 Root_WATER [cytosol] => 0.25 Root_ADP [cytosol] + Root_Mg+2 [compartment p] + 0.25 Root_PROTON [cytosol] + 0.25 Root_Pi [cytosol] | several | - | - | -
Root_MG+2_pc: Root R MG+2 pc | 0.25 Root_ATP [cytosol] + Root_Mg+2 [compartment p] + 0.25 Root_WATER [cytosol] => 0.25 Root_ADP [cytosol] + Root_MG+2 [cytosol] + 0.25 Root_PROTON [cytosol] + 0.25 Root_Pi [cytosol] | several | - | - | -
Root_NH4_tx: Root R NH4 tx | 0.25 Root_ATP => 0.25 Root_ADP + Root_AMMONIUM + 0.25 Root_PROTON + 0.25 Root_Pi | cytosol | - | - | - Closed in the default model.
Root_MNXR116123_c: Root R PHENYLALANINE--TRNA-LIGASE-RXN c | Root_ATP + Root_PHE-tRNAs + Root_PHE => Root_AMP + Root_Charged-PHE-tRNAs + Root_PPI | cytosol | - | Root_GN7V-44048 or Root_GN7V-49842 or Root_GN7V-52330 or Root_GN7V-53020 or Root_GN7V-53098 or Root_GN7V-53805 or Root_GN7V-60526 or Root_GN7V-61170 or Root_GN7V-63865 | -
Root_MNXR146142_c: Root R PRPPSYN-RXN c | Root_ATP + Root_RIBOSE-5P => Root_AMP + Root_PROTON + Root_PRPP | cytosol | - | Root_GN7V-40519 or Root_GN7V-40545 or Root_GN7V-41199 or Root_GN7V-42011 or Root_GN7V-49448 or Root_GN7V-52088 or Root_GN7V-56598 or Root_GN7V-61153 | -
Root_Pi_tx: Root R Pi tx | 0.25 Root_ATP => 0.25 Root_ADP + 0.25 Root_PROTON + 1.25 Root_Pi | cytosol | - | - | -
Root_MNXR123879_c: Root R SERINE--TRNA-LIGASE-RXN c | Root_ATP + Root_SER-tRNAs + Root_SER => Root_AMP + Root_Charged-SER-tRNAs + Root_PPI | cytosol | - | Root_GN7V-56926 or Root_GN7V-44638 or Root_GN7V-43547 or Root_GN7V-42738 | -
Root_SO4_tx: Root R SO4 tx | 0.25 Root_ATP => 0.25 Root_ADP + 0.25 Root_PROTON + 0.25 Root_Pi + Root_SULFATE | cytosol | - | - | -
TRN_SULFATE | 0.25 Bacteroid_h2o + 0.25 Nodule_ATP + 0.25 Nodule_MNXM2 + 0.25 Root_ATP + Root_SULFATE => 0.25 Nodule_ADP + 0.25 Nodule_MNXM1 + Nodule_MNXM58 + 0.25 Nodule_MNXM9 + 0.25 Root_ADP + 0.25 Root_PROTON + 0.25 Root_Pi | cytosol | - | - | -
Root_SO4_cp: Root R SO4 cp | 0.25 Root_ATP [cytosol] + Root_SULFATE [cytosol] + 0.25 Root_WATER [cytosol] => 0.25 Root_ADP [cytosol] + 0.25 Root_PROTON [cytosol] + 0.25 Root_Pi [cytosol] + Root_SULFATE [compartment p] | several | - | - | -
Root_SO4_pc: Root R SO4 pc | 0.25 Root_ATP [cytosol] + Root_SULFATE [compartment p] + 0.25 Root_WATER [cytosol] => 0.25 Root_ADP [cytosol] + 0.25 Root_PROTON [cytosol] + 0.25 Root_Pi [cytosol] + Root_SULFATE [cytosol] | several | - | - | -
Root_SO4_cx: Root R SO4 cx | 0.25 Root_ATP [cytosol] + Root_SULFATE [cytosol] + 0.25 Root_WATER [cytosol] => 0.25 Root_ADP [cytosol] + 0.25 Root_PROTON [cytosol] + 0.25 Root_Pi [cytosol] + Root_SULFATE [compartment x] | several | - | - | -
Root_SO4_xc: Root R SO4 xc | 0.25 Root_ATP [cytosol] + Root_SULFATE [compartment x] + 0.25 Root_WATER [cytosol] => 0.25 Root_ADP [cytosol] + 0.25 Root_PROTON [cytosol] + 0.25 Root_Pi [cytosol] + Root_SULFATE [cytosol] | several | - | - | -
Root_MNXR124075_c: Root R TRYPTOPHAN--TRNA-LIGASE-RXN c | Root_ATP + Root_TRP-tRNAs + Root_TRP => Root_AMP + Root_Charged-TRP-tRNAs + Root_PPI | cytosol | - | Root_GN7V-42404 or Root_GN7V-49182 or Root_GN7V-56499 or Root_GN7V-58448 | -
Root_MNXR124080_c: Root R TYROSINE--TRNA-LIGASE-RXN c | Root_ATP + Root_TYR-tRNAs + Root_TYR => Root_AMP + Root_Charged-TYR-tRNAs + Root_PPI | cytosol | - | Root_GN7V-44563 or Root_GN7V-48437 or Root_GN7V-52011 or Root_GN7V-53270 or Root_GN7V-58980 | -
TRN_SER | 0.25 Bacteroid_h2o + 0.25 Nodule_ATP + 0.25 Nodule_MNXM2 + 0.25 Root_ATP + Root_SER => 0.25 Nodule_ADP + 0.25 Nodule_MNXM1 + Nodule_MNXM53 + 0.25 Nodule_MNXM9 + 0.25 Root_ADP + 0.25 Root_PROTON + 0.25 Root_Pi | cytosol | - | - | -
TNR_S-ALLANTOIN | 0.25 Bacteroid_h2o + 0.25 Nodule_ATP + 0.25 Nodule_MNXM2 + Nodule_S-ALLANTOIN + 0.25 Root_ATP => 0.25 Nodule_ADP + 0.25 Nodule_MNXM1 + 0.25 Nodule_MNXM9 + 0.25 Root_ADP + 0.25 Root_PROTON + 0.25 Root_Pi + Root_S-ALLANTOIN | cytosol | - | - | -
TNR_ALLANTOATE | 0.25 Bacteroid_h2o + Nodule_ALLANTOATE + 0.25 Nodule_ATP + 0.25 Nodule_MNXM2 + 0.25 Root_ATP => 0.25 Nodule_ADP + 0.25 Nodule_MNXM1 + 0.25 Nodule_MNXM9 + 0.25 Root_ADP + Root_ALLANTOATE + 0.25 Root_PROTON + 0.25 Root_Pi | cytosol | - | - | -
Root_VAL_cp: Root R VAL cp | 0.25 Root_ATP [cytosol] + Root_VAL [cytosol] + 0.25 Root_WATER [cytosol] => 0.25 Root_ADP [cytosol] + 0.25 Root_PROTON [cytosol] + 0.25 Root_Pi [cytosol] + Root_VAL [compartment p] | several | - | - | -
Root_VAL_pc: Root R VAL pc | 0.25 Root_ATP [cytosol] + Root_VAL [compartment p] + 0.25 Root_WATER [cytosol] => 0.25 Root_ADP [cytosol] + 0.25 Root_PROTON [cytosol] + 0.25 Root_Pi [cytosol] + Root_VAL [cytosol] | several | - | - | -
Root_THR_cp: Root R THR cp | 0.25 Root_ATP [cytosol] + Root_THR [cytosol] + 0.25 Root_WATER [cytosol] => 0.25 Root_ADP [cytosol] + 0.25 Root_PROTON [cytosol] + 0.25 Root_Pi [cytosol] + Root_THR [compartment p] | several | - | - | -
Root_THR_pc: Root R THR pc | 0.25 Root_ATP [cytosol] + Root_THR [compartment p] + 0.25 Root_WATER [cytosol] => 0.25 Root_ADP [cytosol] + 0.25 Root_PROTON [cytosol] + 0.25 Root_Pi [cytosol] + Root_THR [cytosol] | several | - | - | -
Root_MNXR146334_c: Root R UDPREDUCT-RXN c | Root_Red-Thioredoxin + Root_UDP => Root_DUDP + Root_Ox-Thioredoxin + Root_WATER | cytosol | - | - | -
Root_CPD-4211_cx: Root R CPD-4211 cx | 0.25 Root_ATP [cytosol] + Root_CPD-4211 [cytosol] + 0.25 Root_WATER [cytosol] => 0.25 Root_ADP [cytosol] + Root_CPD-4211 [compartment x] + 0.25 Root_PROTON [cytosol] + 0.25 Root_Pi [cytosol] | several | - | - | -
Root_CPD-4211_xc: Root R CPD-4211 xc | 0.25 Root_ATP [cytosol] + Root_CPD-4211 [compartment x] + 0.25 Root_WATER [cytosol] => 0.25 Root_ADP [cytosol] + Root_CPD-4211 [cytosol] + 0.25 Root_PROTON [cytosol] + 0.25 Root_Pi [cytosol] | several | - | - | -
Root_CPD-499_cx: Root R CPD-499 cx | 0.25 Root_ATP [cytosol] + Root_CPD-499 [cytosol] + 0.25 Root_WATER [cytosol] => 0.25 Root_ADP [cytosol] + Root_CPD-499 [compartment x] + 0.25 Root_PROTON [cytosol] + 0.25 Root_Pi [cytosol] | several | - | - | -
Root_CPD-499_xc: Root R CPD-499 xc | 0.25 Root_ATP [cytosol] + Root_CPD-499 [compartment x] + 0.25 Root_WATER [cytosol] => 0.25 Root_ADP [cytosol] + Root_CPD-499 [cytosol] + 0.25 Root_PROTON [cytosol] + 0.25 Root_Pi [cytosol] | several | - | - | -
Root_CYS_cm: Root R CYS cm | 0.25 Root_ATP [cytosol] + Root_CYS [cytosol] + 0.25 Root_WATER [cytosol] => 0.25 Root_ADP [cytosol] + Root_CYS [mitochondrion] + 0.25 Root_PROTON [cytosol] + 0.25 Root_Pi [cytosol] | several | - | - | -
Root_CYS_mc: Root R CYS mc | 0.25 Root_ATP [cytosol] + Root_CYS [mitochondrion] + 0.25 Root_WATER [cytosol] => 0.25 Root_ADP [cytosol] + Root_CYS [cytosol] + 0.25 Root_PROTON [cytosol] + 0.25 Root_Pi [cytosol] | several | - | - | -
Root_CYS_cp: Root R CYS cp | 0.25 Root_ATP [cytosol] + Root_CYS [cytosol] + 0.25 Root_WATER [cytosol] => 0.25 Root_ADP [cytosol] + Root_CYS [compartment p] + 0.25 Root_PROTON [cytosol] + 0.25 Root_Pi [cytosol] | several | - | - | -
Root_MNXR97021_p: Root R CYSPH-RXN p | Root_CYS + Root_O-PHOSPHO-L-HOMOSERINE => Root_L-CYSTATHIONINE + Root_Pi | compartment p | - | Root_GN7V-45768 or Root_GN7V-53853 or Root_GN7V-61827 | -
Root_CYS_pc: Root R CYS pc | 0.25 Root_ATP [cytosol] + Root_CYS [compartment p] + 0.25 Root_WATER [cytosol] => 0.25 Root_ADP [cytosol] + Root_CYS [cytosol] + 0.25 Root_PROTON [cytosol] + 0.25 Root_Pi [cytosol] | several | - | - | -
Root_DELTA3-ISOPENTENYL-PP_cp: Root R DELTA3-ISOPENTENYL-PP cp | 0.25 Root_ATP [cytosol] + Root_DELTA3-ISOPENTENYL-PP [cytosol] + 0.25 Root_WATER [cytosol] => 0.25 Root_ADP [cytosol] + Root_DELTA3-ISOPENTENYL-PP [compartment p] + 0.25 Root_PROTON [cytosol] + 0.25 Root_Pi [cytosol] | several | - | - | -
Root_DELTA3-ISOPENTENYL-PP_pc: Root R DELTA3-ISOPENTENYL-PP pc | 0.25 Root_ATP [cytosol] + Root_DELTA3-ISOPENTENYL-PP [compartment p] + 0.25 Root_WATER [cytosol] => 0.25 Root_ADP [cytosol] + Root_DELTA3-ISOPENTENYL-PP [cytosol] + 0.25 Root_PROTON [cytosol] + 0.25 Root_Pi [cytosol] | several | - | - | -
Root_DI-H-OROTATE_cp: Root R DI-H-OROTATE cp | 0.25 Root_ATP [cytosol] + Root_DI-H-OROTATE [cytosol] + 0.25 Root_WATER [cytosol] => 0.25 Root_ADP [cytosol] + Root_DI-H-OROTATE [compartment p] + 0.25 Root_PROTON [cytosol] + 0.25 Root_Pi [cytosol] | several | - | - | -
Root_DI-H-OROTATE_pc: Root R DI-H-OROTATE pc | 0.25 Root_ATP [cytosol] + Root_DI-H-OROTATE [compartment p] + 0.25 Root_WATER [cytosol] => 0.25 Root_ADP [cytosol] + Root_DI-H-OROTATE [cytosol] + 0.25 Root_PROTON [cytosol] + 0.25 Root_Pi [cytosol] | several | - | - | -
Root_MNXR123304_c: Root R RXN0-6491 c | Root_DI-H-OROTATE + Root_Ubiquinones => Root_OROTATE + Root_Ubiquinols | cytosol | - | Root_GN7V-51930 or Root_GN7V-62675 | -
Root_OROTATE_cp: Root R OROTATE cp | 0.25 Root_ATP [cytosol] + Root_OROTATE [cytosol] + 0.25 Root_WATER [cytosol] => 0.25 Root_ADP [cytosol] + Root_OROTATE [compartment p] + 0.25 Root_PROTON [cytosol] + 0.25 Root_Pi [cytosol] | several | - | - | -
Root_OROTATE_pc: Root R OROTATE pc | 0.25 Root_ATP [cytosol] + Root_OROTATE [compartment p] + 0.25 Root_WATER [cytosol] => 0.25 Root_ADP [cytosol] + Root_OROTATE [cytosol] + 0.25 Root_PROTON [cytosol] + 0.25 Root_Pi [cytosol] | several | - | - | -
Root_FORMATE_cp: Root R FORMATE cp | 0.25 Root_ATP [cytosol] + Root_FORMATE [cytosol] + 0.25 Root_WATER [cytosol] => 0.25 Root_ADP [cytosol] + Root_FORMATE [compartment p] + 0.25 Root_PROTON [cytosol] + 0.25 Root_Pi [cytosol] | several | - | - | -
Root_FORMATE_pc: Root R FORMATE pc | 0.25 Root_ATP [cytosol] + Root_FORMATE [compartment p] + 0.25 Root_WATER [cytosol] => 0.25 Root_ADP [cytosol] + Root_FORMATE [cytosol] + 0.25 Root_PROTON [cytosol] + 0.25 Root_Pi [cytosol] | several | - | - | -
Root_FUM_cp: Root R FUM cp | 0.25 Root_ATP [cytosol] + Root_FUM [cytosol] + 0.25 Root_WATER [cytosol] => 0.25 Root_ADP [cytosol] + Root_FUM [compartment p] + 0.25 Root_PROTON [cytosol] + 0.25 Root_Pi [cytosol] | several | - | - | -
Root_FUM_pc: Root R FUM pc | 0.25 Root_ATP [cytosol] + Root_FUM [compartment p] + 0.25 Root_WATER [cytosol] => 0.25 Root_ADP [cytosol] + Root_FUM [cytosol] + 0.25 Root_PROTON [cytosol] + 0.25 Root_Pi [cytosol] | several | - | - | -
Root_GLYOX_cp: Root R GLYOX cp | 0.25 Root_ATP [cytosol] + Root_GLYOX [cytosol] + 0.25 Root_WATER [cytosol] => 0.25 Root_ADP [cytosol] + Root_GLYOX [compartment p] + 0.25 Root_PROTON [cytosol] + 0.25 Root_Pi [cytosol] | several | - | - | -
Root_GLYOX_pc: Root R GLYOX pc | 0.25 Root_ATP [cytosol] + Root_GLYOX [compartment p] + 0.25 Root_WATER [cytosol] => 0.25 Root_ADP [cytosol] + Root_GLYOX [cytosol] + 0.25 Root_PROTON [cytosol] + 0.25 Root_Pi [cytosol] | several | - | - | -
Root_GLYOX_cx: Root R GLYOX cx | 0.25 Root_ATP [cytosol] + Root_GLYOX [cytosol] + 0.25 Root_WATER [cytosol] => 0.25 Root_ADP [cytosol] + Root_GLYOX [compartment x] + 0.25 Root_PROTON [cytosol] + 0.25 Root_Pi [cytosol] | several | - | - | -
Root_GLYOX_xc: Root R GLYOX xc | 0.25 Root_ATP [cytosol] + Root_GLYOX [compartment x] + 0.25 Root_WATER [cytosol] => 0.25 Root_ADP [cytosol] + Root_GLYOX [cytosol] + 0.25 Root_PROTON [cytosol] + 0.25 Root_Pi [cytosol] | several | - | - | -
Root_Glycolate_cp: Root R Glycolate cp | 0.25 Root_ATP [cytosol] + Root_GLYCOLLATE [cytosol] + 0.25 Root_WATER [cytosol] => 0.25 Root_ADP [cytosol] + Root_GLYCOLLATE [compartment p] + 0.25 Root_PROTON [cytosol] + 0.25 Root_Pi [cytosol] | several | - | - | -
Root_Glycolate_pc: Root R Glycolate pc | 0.25 Root_ATP [cytosol] + Root_GLYCOLLATE [compartment p] + 0.25 Root_WATER [cytosol] => 0.25 Root_ADP [cytosol] + Root_GLYCOLLATE [cytosol] + 0.25 Root_PROTON [cytosol] + 0.25 Root_Pi [cytosol] | several | - | - | -
Root_Glycolate_cx: Root R Glycolate cx | 0.25 Root_ATP [cytosol] + Root_GLYCOLLATE [cytosol] + 0.25 Root_WATER [cytosol] => 0.25 Root_ADP [cytosol] + Root_GLYCOLLATE [compartment x] + 0.25 Root_PROTON [cytosol] + 0.25 Root_Pi [cytosol] | several | - | - | -
Root_Glycolate_xc: Root R Glycolate xc | 0.25 Root_ATP [cytosol] + Root_GLYCOLLATE [compartment x] + 0.25 Root_WATER [cytosol] => 0.25 Root_ADP [cytosol] + Root_GLYCOLLATE [cytosol] + 0.25 Root_PROTON [cytosol] + 0.25 Root_Pi [cytosol] | several | - | - | -
Root_HOMO-CYS_cp: Root R HOMO-CYS cp | 0.25 Root_ATP [cytosol] + Root_HOMO-CYS [cytosol] + 0.25 Root_WATER [cytosol] => 0.25 Root_ADP [cytosol] + Root_HOMO-CYS [compartment p] + 0.25 Root_PROTON [cytosol] + 0.25 Root_Pi [cytosol] | several | - | - | -
Root_MNXR115965_p: Root R HOMOCYSMETB12-RXN p | Root_5-METHYL-THF + Root_HOMO-CYS => Root_MET + Root_THF | compartment p | - | - | -
Root_MET_pc: Root R MET pc | 0.25 Root_ATP [cytosol] + Root_MET [compartment p] + 0.25 Root_WATER [cytosol] => 0.25 Root_ADP [cytosol] + Root_MET [cytosol] + 0.25 Root_PROTON [cytosol] + 0.25 Root_Pi [cytosol] | several | - | - | -
Root_MNXR112155_c: Root R RXN-14301 c | Root_MET => Root_CPD-15056 + Root_CPD-7671 | cytosol | - | Root_GN7V-46373 or Root_GN7V-57871 or Root_GN7V-42135 or Root_GN7V-64903 or Root_GN7V-66305 | -
Root_MNXR114401_c: Root R RXN-15121 c | Root_CPD-15056 => Root_CPD-16013 | cytosol | - | - | -
Root_MET_cp: Root R MET cp | 0.25 Root_ATP [cytosol] + Root_MET [cytosol] + 0.25 Root_WATER [cytosol] => 0.25 Root_ADP [cytosol] + Root_MET [compartment p] + 0.25 Root_PROTON [cytosol] + 0.25 Root_Pi [cytosol] | several | - | - | -
Root_HOMO-CYS_pc: Root R HOMO-CYS pc | 0.25 Root_ATP [cytosol] + Root_HOMO-CYS [compartment p] + 0.25 Root_WATER [cytosol] => 0.25 Root_ADP [cytosol] + Root_HOMO-CYS [cytosol] + 0.25 Root_PROTON [cytosol] + 0.25 Root_Pi [cytosol] | several | - | - | -
Root_HS_cm: Root R HS cm | 0.25 Root_ATP [cytosol] + Root_HS [cytosol] + 0.25 Root_WATER [cytosol] => 0.25 Root_ADP [cytosol] + Root_HS [mitochondrion] + 0.25 Root_PROTON [cytosol] + 0.25 Root_Pi [cytosol] | several | - | - | -
Root_HS_mc: Root R HS mc | 0.25 Root_ATP [cytosol] + Root_HS [mitochondrion] + 0.25 Root_WATER [cytosol] => 0.25 Root_ADP [cytosol] + Root_HS [cytosol] + 0.25 Root_PROTON [cytosol] + 0.25 Root_Pi [cytosol] | several | - | - | -
Root_HS_cp: Root R HS cp | 0.25 Root_ATP [cytosol] + Root_HS [cytosol] + 0.25 Root_WATER [cytosol] => 0.25 Root_ADP [cytosol] + Root_HS [compartment p] + 0.25 Root_PROTON [cytosol] + 0.25 Root_Pi [cytosol] | several | - | - | -
Root_HS_pc: Root R HS pc | 0.25 Root_ATP [cytosol] + Root_HS [compartment p] + 0.25 Root_WATER [cytosol] => 0.25 Root_ADP [cytosol] + Root_HS [cytosol] + 0.25 Root_PROTON [cytosol] + 0.25 Root_Pi [cytosol] | several | - | - | -
Root_L-GAMMA-GLUTAMYLCYSTEINE_cp: Root R L-GAMMA-GLUTAMYLCYSTEINE cp | 0.25 Root_ATP [cytosol] + Root_L-GAMMA-GLUTAMYLCYSTEINE [cytosol] + 0.25 Root_WATER [cytosol] => 0.25 Root_ADP [cytosol] + Root_L-GAMMA-GLUTAMYLCYSTEINE [compartment p] + 0.25 Root_PROTON [cytosol] + 0.25 Root_Pi [cytosol] | several | - | - | -
Root_L-GAMMA-GLUTAMYLCYSTEINE_pc: Root R L-GAMMA-GLUTAMYLCYSTEINE pc | 0.25 Root_ATP [cytosol] + Root_L-GAMMA-GLUTAMYLCYSTEINE [compartment p] + 0.25 Root_WATER [cytosol] => 0.25 Root_ADP [cytosol] + Root_L-GAMMA-GLUTAMYLCYSTEINE [cytosol] + 0.25 Root_PROTON [cytosol] + 0.25 Root_Pi [cytosol] | several | - | - | -
Root_RXNQT-4305_c: Root R RXNQT-4305 c | Root_L-GAMMA-GLUTAMYLCYSTEINE => Root_5-OXOPROLINE + Root_CYS | cytosol | - | - | -
Root_Oleate_cp: Root R Oleate cp | 0.25 Root_ATP [cytosol] + Root_OLEATE-CPD [cytosol] + 0.25 Root_WATER [cytosol] => 0.25 Root_ADP [cytosol] + Root_OLEATE-CPD [compartment p] + 0.25 Root_PROTON [cytosol] + 0.25 Root_Pi [cytosol] | several | - | - | -
Root_Oleate_pc: Root R Oleate pc | 0.25 Root_ATP [cytosol] + Root_OLEATE-CPD [compartment p] + 0.25 Root_WATER [cytosol] => 0.25 Root_ADP [cytosol] + Root_OLEATE-CPD [cytosol] + 0.25 Root_PROTON [cytosol] + 0.25 Root_Pi [cytosol] | several | - | - | -
Root_P-AMINO-BENZOATE_cm: Root R P-AMINO-BENZOATE cm | 0.25 Root_ATP [cytosol] + Root_P-AMINO-BENZOATE [cytosol] + 0.25 Root_WATER [cytosol] => 0.25 Root_ADP [cytosol] + Root_P-AMINO-BENZOATE [mitochondrion] + 0.25 Root_PROTON [cytosol] + 0.25 Root_Pi [cytosol] | several | - | - | -
Root_P-AMINO-BENZOATE_mc: Root R P-AMINO-BENZOATE mc | 0.25 Root_ATP [cytosol] + Root_P-AMINO-BENZOATE [mitochondrion] + 0.25 Root_WATER [cytosol] => 0.25 Root_ADP [cytosol] + Root_P-AMINO-BENZOATE [cytosol] + 0.25 Root_PROTON [cytosol] + 0.25 Root_Pi [cytosol] | several | - | - | -
Root_P-AMINO-BENZOATE_cp: Root R P-AMINO-BENZOATE cp | 0.25 Root_ATP [cytosol] + Root_P-AMINO-BENZOATE [cytosol] + 0.25 Root_WATER [cytosol] => 0.25 Root_ADP [cytosol] + Root_P-AMINO-BENZOATE [compartment p] + 0.25 Root_PROTON [cytosol] + 0.25 Root_Pi [cytosol] | several | - | - | -
Root_P-AMINO-BENZOATE_pc: Root R P-AMINO-BENZOATE pc | 0.25 Root_ATP [cytosol] + Root_P-AMINO-BENZOATE [compartment p] + 0.25 Root_WATER [cytosol] => 0.25 Root_ADP [cytosol] + Root_P-AMINO-BENZOATE [cytosol] + 0.25 Root_PROTON [cytosol] + 0.25 Root_Pi [cytosol] | several | - | - | -
Root_PHE_cp: Root R PHE cp | 0.25 Root_ATP [cytosol] + Root_PHE [cytosol] + 0.25 Root_WATER [cytosol] => 0.25 Root_ADP [cytosol] + Root_PHE [compartment p] + 0.25 Root_PROTON [cytosol] + 0.25 Root_Pi [cytosol] | several | - | - | -
Root_PHE_pc: Root R PHE pc | 0.25 Root_ATP [cytosol] + Root_PHE [compartment p] + 0.25 Root_WATER [cytosol] => 0.25 Root_ADP [cytosol] + Root_PHE [cytosol] + 0.25 Root_PROTON [cytosol] + 0.25 Root_Pi [cytosol] | several | - | - | -
Root_SER_cm: Root R SER cm | 0.25 Root_ATP [cytosol] + Root_SER [cytosol] + 0.25 Root_WATER [cytosol] => 0.25 Root_ADP [cytosol] + 0.25 Root_PROTON [cytosol] + 0.25 Root_Pi [cytosol] + Root_SER [mitochondrion] | several | - | - | -
Root_SER_mc: Root R SER mc | 0.25 Root_ATP [cytosol] + Root_SER [mitochondrion] + 0.25 Root_WATER [cytosol] => 0.25 Root_ADP [cytosol] + 0.25 Root_PROTON [cytosol] + 0.25 Root_Pi [cytosol] + Root_SER [cytosol] | several | - | - | -
Root_SER_cp: Root R SER cp | 0.25 Root_ATP [cytosol] + Root_SER [cytosol] + 0.25 Root_WATER [cytosol] => 0.25 Root_ADP [cytosol] + 0.25 Root_PROTON [cytosol] + 0.25 Root_Pi [cytosol] + Root_SER [compartment p] | several | - | - | -
Root_SER_pc: Root R SER pc | 0.25 Root_ATP [cytosol] + Root_SER [compartment p] + 0.25 Root_WATER [cytosol] => 0.25 Root_ADP [cytosol] + 0.25 Root_PROTON [cytosol] + 0.25 Root_Pi [cytosol] + Root_SER [cytosol] | several | - | - | -
Root_THREO-DS-ISO-CITRATE_xc: Root R THREO-DS-ISO-CITRATE xc | 0.25 Root_ATP [cytosol] + Root_THREO-DS-ISO-CITRATE [compartment x] + 0.25 Root_WATER [cytosol] => 0.25 Root_ADP [cytosol] + 0.25 Root_PROTON [cytosol] + 0.25 Root_Pi [cytosol] + Root_THREO-DS-ISO-CITRATE [cytosol] | several | - | - | -
Root_TRP_cp: Root R TRP cp | 0.25 Root_ATP [cytosol] + Root_TRP [cytosol] + 0.25 Root_WATER [cytosol] => 0.25 Root_ADP [cytosol] + 0.25 Root_PROTON [cytosol] + 0.25 Root_Pi [cytosol] + Root_TRP [compartment p] | several | - | - | -
Root_TRP_pc: Root R TRP pc | 0.25 Root_ATP [cytosol] + Root_TRP [compartment p] + 0.25 Root_WATER [cytosol] => 0.25 Root_ADP [cytosol] + 0.25 Root_PROTON [cytosol] + 0.25 Root_Pi [cytosol] + Root_TRP [cytosol] | several | - | - | -
Root_O2_mc: Root R O2 mc | Root_OXYGEN-MOLECULE [mitochondrion] <=> Root_OXYGEN-MOLECULE [cytosol] | several | - | - | -
Root_O2_pc: Root R O2 pc | Root_OXYGEN-MOLECULE [compartment p] <=> Root_OXYGEN-MOLECULE [cytosol] | several | - | - | -
Root_O2_xc: Root R O2 xc | Root_OXYGEN-MOLECULE [compartment x] <=> Root_OXYGEN-MOLECULE [cytosol] | several | - | - | -
Leave_10-FORMYL-THF_cp: Leave R 10-FORMYL-THF cp | Leave_10-FORMYL-THF [cytosol] + 0.25 Leave_ATP [cytosol] + 0.25 Leave_WATER [cytosol] => Leave_10-FORMYL-THF [compartment p] + 0.25 Leave_ADP [cytosol] + 0.25 Leave_PROTON [cytosol] + 0.25 Leave_Pi [cytosol] | several | - | - | -
Leave_MNXR115676_p: Leave R AICARTRANSFORM-RXN p | Leave_10-FORMYL-THF + Leave_AICAR => Leave_PHOSPHORIBOSYL-FORMAMIDO-CARBOXAMIDE + Leave_THF | compartment p | - | Leave_GN7V-60094 or Leave_GN7V-62502 | -
Leave_THF_pc: Leave R THF pc | 0.25 Leave_ATP [cytosol] + Leave_THF [compartment p] + 0.25 Leave_WATER [cytosol] => 0.25 Leave_ADP [cytosol] + 0.25 Leave_PROTON [cytosol] + 0.25 Leave_Pi [cytosol] + Leave_THF [cytosol] | several | - | - | -
Leave_THF_cp: Leave R THF cp | 0.25 Leave_ATP [cytosol] + Leave_THF [cytosol] + 0.25 Leave_WATER [cytosol] => 0.25 Leave_ADP [cytosol] + 0.25 Leave_PROTON [cytosol] + 0.25 Leave_Pi [cytosol] + Leave_THF [compartment p] | several | - | - | -
Leave_MNXR115906_p: Leave R GART-RXN p | Leave_10-FORMYL-THF + Leave_5-PHOSPHO-RIBOSYL-GLYCINEAMIDE => Leave_5-P-RIBOSYL-N-FORMYLGLYCINEAMIDE + Leave_PROTON + Leave_THF | compartment p | - | Leave_GN7V-41026 or Leave_GN7V-60562 | -
Leave_10-FORMYL-THF_pc: Leave R 10-FORMYL-THF pc | Leave_10-FORMYL-THF [compartment p] + 0.25 Leave_ATP [cytosol] + 0.25 Leave_WATER [cytosol] => Leave_10-FORMYL-THF [cytosol] + 0.25 Leave_ADP [cytosol] + 0.25 Leave_PROTON [cytosol] + 0.25 Leave_Pi [cytosol] | several | - | - | -
Leave_2KETOBUTYRYL-TRANS_cm: Leave R 2KETOBUTYRYL-TRANS cm | Leave_3-KETOBUTYRATE [cytosol] + 0.25 Leave_ATP [cytosol] + 0.25 Leave_WATER [cytosol] => Leave_3-KETOBUTYRATE [mitochondrion] + 0.25 Leave_ADP [cytosol] + 0.25 Leave_PROTON [cytosol] + 0.25 Leave_Pi [cytosol] | several | - | - | -
Leave_2KETOBUTYRYL-TRANS_mc: Leave R 2KETOBUTYRYL-TRANS mc | Leave_3-KETOBUTYRATE [mitochondrion] + 0.25 Leave_ATP [cytosol] + 0.25 Leave_WATER [cytosol] => Leave_3-KETOBUTYRATE [cytosol] + 0.25 Leave_ADP [cytosol] + 0.25 Leave_PROTON [cytosol] + 0.25 Leave_Pi [cytosol] | several | - | - | -
Leave_4-AMINO-BUTYRATE_cm: Leave R 4-AMINO-BUTYRATE cm | Leave_4-AMINO-BUTYRATE [cytosol] + 0.25 Leave_ATP [cytosol] + 0.25 Leave_WATER [cytosol] => Leave_4-AMINO-BUTYRATE [mitochondrion] + 0.25 Leave_ADP [cytosol] + 0.25 Leave_PROTON [cytosol] + 0.25 Leave_Pi [cytosol] | several | - | - | -
Leave_4-AMINO-BUTYRATE_mc: Leave R 4-AMINO-BUTYRATE mc | Leave_4-AMINO-BUTYRATE [mitochondrion] + 0.25 Leave_ATP [cytosol] + 0.25 Leave_WATER [cytosol] => Leave_4-AMINO-BUTYRATE [cytosol] + 0.25 Leave_ADP [cytosol] + 0.25 Leave_PROTON [cytosol] + 0.25 Leave_Pi [cytosol] | several | - | - | -
Leave_5-METHYL-THF_pc: Leave R 5-METHYL-THF pc | Leave_5-METHYL-THF [compartment p] + 0.25 Leave_ATP [cytosol] + 0.25 Leave_WATER [cytosol] => Leave_5-METHYL-THF [cytosol] + 0.25 Leave_ADP [cytosol] + 0.25 Leave_PROTON [cytosol] + 0.25 Leave_Pi [cytosol] | several | - | - | -
Leave_ACETALD_mc: Leave R ACETALD mc | Leave_ACETALD [mitochondrion] + 0.25 Leave_ATP [cytosol] + 0.25 Leave_WATER [cytosol] => Leave_ACETALD [cytosol] + 0.25 Leave_ADP [cytosol] + 0.25 Leave_PROTON [cytosol] + 0.25 Leave_Pi [cytosol] | several | - | - | -
Leave_ACET_cm: Leave R ACET cm | Leave_ACET [cytosol] + 0.25 Leave_ATP [cytosol] + 0.25 Leave_WATER [cytosol] => Leave_ACET [mitochondrion] + 0.25 Leave_ADP [cytosol] + 0.25 Leave_PROTON [cytosol] + 0.25 Leave_Pi [cytosol] | several | - | - | -
Leave_ACET_mc: Leave R ACET mc | Leave_ACET [mitochondrion] + 0.25 Leave_ATP [cytosol] + 0.25 Leave_WATER [cytosol] => Leave_ACET [cytosol] + 0.25 Leave_ADP [cytosol] + 0.25 Leave_PROTON [cytosol] + 0.25 Leave_Pi [cytosol] | several | - | - | -
Leave_ACET_cp: Leave R ACET cp | Leave_ACET [cytosol] + 0.25 Leave_ATP [cytosol] + 0.25 Leave_WATER [cytosol] => Leave_ACET [compartment p] + 0.25 Leave_ADP [cytosol] + 0.25 Leave_PROTON [cytosol] + 0.25 Leave_Pi [cytosol] | several | - | - | -
Leave_ACET_pc: Leave R ACET pc | Leave_ACET [compartment p] + 0.25 Leave_ATP [cytosol] + 0.25 Leave_WATER [cytosol] => Leave_ACET [cytosol] + 0.25 Leave_ADP [cytosol] + 0.25 Leave_PROTON [cytosol] + 0.25 Leave_Pi [cytosol] | several | - | - | -
Leave_ARG_cm: Leave R ARG cm | Leave_ARG [cytosol] + 0.25 Leave_ATP [cytosol] + 0.25 Leave_WATER [cytosol] => 0.25 Leave_ADP [cytosol] + Leave_ARG [mitochondrion] + 0.25 Leave_PROTON [cytosol] + 0.25 Leave_Pi [cytosol] | several | - | - | -
Leave_ARG_ORNITHINE_mc: Leave R ARG ORNITHINE mc | Leave_ARG [mitochondrion] + Leave_L-ORNITHINE [cytosol] <=> Leave_ARG [cytosol] + Leave_L-ORNITHINE [mitochondrion] | several | - | - | -
Leave_ARG_mc: Leave R ARG mc | Leave_ARG [mitochondrion] + 0.25 Leave_ATP [cytosol] + 0.25 Leave_WATER [cytosol] => 0.25 Leave_ADP [cytosol] + Leave_ARG [cytosol] + 0.25 Leave_PROTON [cytosol] + 0.25 Leave_Pi [cytosol] | several | - | - | -
Leave_Alpha-Linolenate_cp: Leave R Alpha-Linolenate cp | 0.25 Leave_ATP [cytosol] + 0.25 Leave_WATER [cytosol] + Leave LINOLENIC ACID [cytosol] => 0.25 Leave_ADP [cytosol] + Leave LINOLENIC ACID [compartment p] + 0.25 Leave_PROTON [mitochondrion] + 0.25 Leave_Pi [mitochondrion] | several | - | - | -
Leave_Alpha-Linolenate_pc: Leave R Alpha-Linolenate pc | 0.25 Leave_ATP [cytosol] + Leave LINOLENIC ACID [compartment p] + 0.25 Leave_WATER [cytosol] => 0.25 Leave_ADP [cytosol] + 0.25 Leave_PROTON [mitochondrion] + 0.25 Leave_Pi [mitochondrion] + Leave LINOLENIC ACID [cytosol] | several | - | - | -
Leave_CPD-4211_cx: Leave R CPD-4211 cx | 0.25 Leave_ATP [cytosol] + Leave_CPD-4211 [cytosol] + 0.25 Leave_WATER [cytosol] => 0.25 Leave_ADP [cytosol] + Leave_CPD-4211 [compartment x] + 0.25 Leave_PROTON [cytosol] + 0.25 Leave_Pi [cytosol] | several | - | - | -
Leave_CPD-4211_xc: Leave R CPD-4211 xc | 0.25 Leave_ATP [cytosol] + Leave_CPD-4211 [compartment x] + 0.25 Leave_WATER [cytosol] => 0.25 Leave_ADP [cytosol] + Leave_CPD-4211 [cytosol] + 0.25 Leave_PROTON [cytosol] + 0.25 Leave_Pi [cytosol] | several | - | - | -
Leave_Stearate_pc: Leave R Stearate pc | 0.25 Leave_ATP [cytosol] + Leave STEARIC ACID [compartment p] + 0.25 Leave_WATER [cytosol] => 0.25 Leave_ADP [cytosol] + 0.25 Leave_PROTON [cytosol] + 0.25 Leave_Pi [cytosol] + Leave STEARIC ACID [cytosol] | several | - | - | -
Leave_Stearate_cp: Leave R Stearate cp | 0.25 Leave_ATP [cytosol] + Leave STEARIC ACID [cytosol] + 0.25 Leave_WATER [cytosol] => 0.25 Leave_ADP [cytosol] + 0.25 Leave_PROTON [cytosol] + 0.25 Leave_Pi [cytosol] + Leave STEARIC ACID [compartment p] | several | - | - | -
Leave_DELTA3-ISOPENTENYL-PP_pc: Leave R DELTA3-ISOPENTENYL-PP pc | 0.25 Leave_ATP [cytosol] + Leave_DELTA3-ISOPENTENYL-PP [compartment p] + 0.25 Leave_WATER [cytosol] => 0.25 Leave_ADP [cytosol] + Leave_DELTA3-ISOPENTENYL-PP [cytosol] + 0.25 Leave_PROTON [cytosol] + 0.25 Leave_Pi [cytosol] | several | - | - | -
Leave_DELTA3-ISOPENTENYL-PP_cp: Leave R DELTA3-ISOPENTENYL-PP cp | 0.25 Leave_ATP [cytosol] + Leave_DELTA3-ISOPENTENYL-PP [cytosol] + 0.25 Leave_WATER [cytosol] => 0.25 Leave_ADP [cytosol] + Leave_DELTA3-ISOPENTENYL-PP [compartment p] + 0.25 Leave_PROTON [cytosol] + 0.25 Leave_Pi [cytosol] | several | - | - | -
Leave_DELTA3-ISOPENTENYL-PP_cx: Leave R DELTA3-ISOPENTENYL-PP cx | 0.25 Leave_ATP [cytosol] + Leave_DELTA3-ISOPENTENYL-PP [cytosol] + 0.25 Leave_WATER [cytosol] => 0.25 Leave_ADP [cytosol] + Leave_DELTA3-ISOPENTENYL-PP [compartment x] + 0.25 Leave_PROTON [cytosol] + 0.25 Leave_Pi [cytosol] | several | - | - | -
Leave_DELTA3-ISOPENTENYL-PP_xc: Leave R DELTA3-ISOPENTENYL-PP xc | 0.25 Leave_ATP [cytosol] + Leave_DELTA3-ISOPENTENYL-PP [compartment x] + 0.25 Leave_WATER [cytosol] => 0.25 Leave_ADP [cytosol] + Leave_DELTA3-ISOPENTENYL-PP [cytosol] + 0.25 Leave_PROTON [cytosol] + 0.25 Leave_Pi [cytosol] | several | - | - | -
Leave_Linoleate_pc: Leave R Linoleate pc | 0.25 Leave_ATP [cytosol] + Leave LINOLEIC ACID [compartment p] + 0.25 Leave_WATER [cytosol] => 0.25 Leave_ADP [cytosol] + Leave LINOLEIC ACID [cytosol] + 0.25 Leave_PROTON [cytosol] + 0.25 Leave_Pi [cytosol] | several | - | - | -
Leave_Linoleate_cp: Leave R Linoleate cp | 0.25 Leave_ATP [cytosol] + Leave LINOLEIC ACID [cytosol] + 0.25 Leave_WATER [cytosol] => 0.25 Leave_ADP [cytosol] + Leave LINOLEIC ACID [compartment p] + 0.25 Leave_PROTON [cytosol] + 0.25 Leave_Pi [cytosol] | several | - | - | -
Leave_MG+2_pc: Leave R MG+2 pc | 0.25 Leave_ATP [cytosol] + Leave_Mg+2 [compartment p] + 0.25 Leave_WATER [cytosol] => 0.25 Leave_ADP [cytosol] + Leave_MG+2 [cytosol] + 0.25 Leave_PROTON [cytosol] + 0.25 Leave_Pi [cytosol] | several | - | - | -
Root_MNXR145125_c: Root R 2.4.1.67-RXN c | Root_CPD-1099 + Root_CPD-458 => Root_CPD-170 + Root_MYO-INOSITOL | cytosol | - | Root_GN7V-51278 | -
TSR_WATER | Leave_WATER => Root_WATER | cytosol | - | - | -
Root_TYR_cp: Root R TYR cp | 0.25 Root_ATP [cytosol] + Root_TYR [cytosol] + 0.25 Root_WATER [cytosol] => 0.25 Root_ADP [cytosol] + 0.25 Root_PROTON [cytosol] + 0.25 Root_Pi [cytosol] + Root_TYR [compartment p] | several | - | - | -
Root_TYR_pc: Root R TYR pc | 0.25 Root_ATP [cytosol] + Root_TYR [compartment p] + 0.25 Root_WATER [cytosol] => 0.25 Root_ADP [cytosol] + 0.25 Root_PROTON [cytosol] + 0.25 Root_Pi [cytosol] + Root_TYR [cytosol] | several | - | - | -
Root_URATE_cx: Root R URATE cx | 0.25 Root_ATP [cytosol] + Root_URATE [cytosol] + 0.25 Root_WATER [cytosol] => 0.25 Root_ADP [cytosol] + 0.25 Root_PROTON [cytosol] + 0.25 Root_Pi [cytosol] + Root_URATE [compartment x] | several | - | - | -
Root_URATE_xc: Root R URATE xc | 0.25 Root_ATP [cytosol] + Root_URATE [compartment x] + 0.25 Root_WATER [cytosol] => 0.25 Root_ADP [cytosol] + 0.25 Root_PROTON [cytosol] + 0.25 Root_Pi [cytosol] + Root_URATE [cytosol] | several | - | - | -
Root_UTP_cp: Root R UTP cp | 0.25 Root_ATP [cytosol] + Root_UTP [cytosol] + 0.25 Root_WATER [cytosol] => 0.25 Root_ADP [cytosol] + 0.25 Root_PROTON [cytosol] + 0.25 Root_Pi [cytosol] + Root_UTP [compartment p] | several | - | - | -
Root_UTP_pc: Root R UTP pc | 0.25 Root_ATP [cytosol] + Root_UTP [compartment p] + 0.25 Root_WATER [cytosol] => 0.25 Root_ADP [cytosol] + 0.25 Root_PROTON [cytosol] + 0.25 Root_Pi [cytosol] + Root_UTP [cytosol] | several | - | - | -
Root_ATP_cp: Root R ATP cp | 1.25 Root_ATP [cytosol] + 0.25 Root_WATER [cytosol] => 0.25 Root_ADP [cytosol] + Root_ATP [compartment p] + 0.25 Root_PROTON [cytosol] + 0.25 Root_Pi [cytosol] | several | - | - | -
Root_CMPKI-RXN_p: Root R CMPKI-RXN p | Root_ATP + Root_CMP => Root_ADP + Root_CDP | compartment p | - | Root_GN7V-54701 or Root_GN7V-57850 | -
Root_MNXR146142_p: Root R PRPPSYN-RXN p | Root_ATP + Root_RIBOSE-5P => Root_AMP + Root_PROTON + Root_PRPP | compartment p | - | Root_GN7V-40519 or Root_GN7V-40545 or Root_GN7V-41199 or Root_GN7V-42011 or Root_GN7V-49448 or Root_GN7V-52088 or Root_GN7V-56598 or Root_GN7V-61153 | -
Root_UMPKI-RXN_p: Root R UMPKI-RXN p | Root_ATP + Root_UMP => Root_ADP + Root_UDP | compartment p | - | Root_GN7V-54701 or Root_GN7V-57850 | -
Root_ATP_pc: Root R ATP pc | Root_ATP [compartment p] + 0.25 Root_WATER [cytosol] => 0.25 Root_ADP [cytosol] + 0.75 Root_ATP [cytosol] + 0.25 Root_PROTON [cytosol] + 0.25 Root_Pi [cytosol] | several | - | - | -
Root_PROTON_tx: Root R PROTON tx | 0.25 Root_ATP => 0.25 Root_ADP + 1.25 Root_PROTON + 0.25 Root_Pi | cytosol | - | - | -
Leave_URICASE_c: Leave R URICASE c | Leave_OXYGEN-MOLECULE + Leave_URATE + 2 Leave_WATER => Leave_CARBON-DIOXIDE + Leave_HYDROGEN-PEROXIDE + Leave_S-ALLANTOIN | cytosol | - | - | -
Leave_CPD-499_cx: Leave R CPD-499 cx | 0.25 Leave_ATP [cytosol] + Leave_CPD-499 [cytosol] + 0.25 Leave_WATER [cytosol] => 0.25 Leave_ADP [cytosol] + Leave_CPD-499 [compartment x] + 0.25 Leave_PROTON [cytosol] + 0.25 Leave_Pi [cytosol] | several | - | - | -
Leave_CPD-499_xc: Leave R CPD-499 xc | 0.25 Leave_ATP [cytosol] + Leave_CPD-499 [compartment x] + 0.25 Leave_WATER [cytosol] => 0.25 Leave_ADP [cytosol] + Leave_CPD-499 [cytosol] + 0.25 Leave_PROTON [cytosol] + 0.25 Leave_Pi [cytosol] | several | - | - | -
Leave_CYS_cm: Leave R CYS cm | 0.25 Leave_ATP [cytosol] + Leave_CYS [cytosol] + 0.25 Leave_WATER [cytosol] => 0.25 Leave_ADP [cytosol] + Leave_CYS [mitochondrion] + 0.25 Leave_PROTON [cytosol] + 0.25 Leave_Pi [cytosol] | several | - | - | -
Leave_CYS_mc: Leave R CYS mc | 0.25 Leave_ATP [cytosol] + Leave_CYS [mitochondrion] + 0.25 Leave_WATER [cytosol] => 0.25 Leave_ADP [cytosol] + Leave_CYS [cytosol] + 0.25 Leave_PROTON [cytosol] + 0.25 Leave_Pi [cytosol] | several | - | - | -
Leave_CYS_cp: Leave R CYS cp | 0.25 Leave_ATP [cytosol] + Leave_CYS [cytosol] + 0.25 Leave_WATER [cytosol] => 0.25 Leave_ADP [cytosol] + Leave_CYS [compartment p] + 0.25 Leave_PROTON [cytosol] + 0.25 Leave_Pi [cytosol] | several | - | - | -
Leave_MNXR97021_p: Leave R CYSPH-RXN p | Leave_CYS + Leave_O-PHOSPHO-L-HOMOSERINE => Leave_L-CYSTATHIONINE + Leave_Pi | compartment p | - | Leave_GN7V-45768 or Leave_GN7V-53853 or Leave_GN7V-61827 | -
Leave_CYS_pc: Leave R CYS pc | 0.25 Leave_ATP [cytosol] + Leave_CYS [compartment p] + 0.25 Leave_WATER [cytosol] => 0.25 Leave_ADP [cytosol] + Leave_CYS [cytosol] + 0.25 Leave_PROTON [cytosol] + 0.25 Leave_Pi [cytosol] | several | - | - | -
Root_MNXR118723_c: Root R RXN-14500 c | Root_CPD-15373 <=> Root_D-mannopyranose | cytosol | - | - | -
Leave_GLT_cx: Leave R GLT cx | 0.25 Leave_ATP [cytosol] + Leave_GLT [cytosol] + 0.25 Leave_WATER [cytosol] => 0.25 Leave_ADP [cytosol] + Leave_GLT [compartment x] + 0.25 Leave_PROTON [cytosol] + 0.25 Leave_Pi [cytosol] | several | - | - | -
Leave_GLT_xc: Leave R GLT xc | 0.25 Leave_ATP [cytosol] + Leave_GLT [compartment x] + 0.25 Leave_WATER [cytosol] => 0.25 Leave_ADP [cytosol] + Leave_GLT [cytosol] + 0.25 Leave_PROTON [cytosol] + 0.25 Leave_Pi [cytosol] | several | - | - | -
EXCT_rev_MNXM2[e] | Bacteroid_MNXM2 [extracellular space] => Nodule_MNXM2 [cytosol] | several | - | - | -
EXCT_for_MNXM1026[e] | 0.25 Nodule_ATP [cytosol] + Nodule_MNXM1026 [cytosol] + 0.25 Nodule_MNXM2 [cytosol] => Bacteroid_MNXM1026 [extracellular space] + 0.25 Nodule_ADP [cytosol] + 0.25 Nodule_MNXM1 [cytosol] + 0.25 Nodule_MNXM9 [cytosol] | several | - | - | -
EXCT_rev_MNXM1026[e] | Bacteroid_MNXM1026 [extracellular space] + 0.25 Nodule_ATP [cytosol] + 0.25 Nodule_MNXM2 [cytosol] => 0.25 Nodule_ADP [cytosol] + Nodule_MNXM1026 [cytosol] + 0.25 Nodule_MNXM1 [cytosol] + 0.25 Nodule_MNXM9 [cytosol] | several | - | - | -
EXCT_for_MNXM722779[e] | 0.25 Nodule_ATP [cytosol] + 0.25 Nodule_MNXM2 [cytosol] + Nodule_MNXM722779 [cytosol] => Bacteroid_MNXM722779 [extracellular space] + 0.25 Nodule_ADP [cytosol] + 0.25 Nodule_MNXM1 [cytosol] + 0.25 Nodule_MNXM9 [cytosol] | several | - | - | -
EXCT_rev_MNXM722779[e] | Bacteroid_MNXM722779 [extracellular space] + 0.25 Nodule_ATP [cytosol] + 0.25 Nodule_MNXM2 [cytosol] => 0.25 Nodule_ADP [cytosol] + 0.25 Nodule_MNXM1 [cytosol] + Nodule_MNXM722779 [cytosol] + 0.25 Nodule_MNXM9 [cytosol] | several | - | - | -
Nodule_URICASE_c: Nodule R URICASE c | 2 Nodule_MNXM2 + Nodule_MNXM4 + Nodule_URATE => Nodule_MNXM13 + Nodule_MNXM22 + Nodule_S-ALLANTOIN | cytosol | - | - | -